One subsystem of Gut microbiome atlas model msp_0538, a genome-scale metabolic model of Phascolarctobacterium succinatutens (metagenomic species pangenome msp_0538): 10 reactions.
The model file names no subsystems; reactions are grouped by the subsystem or pathway that their identifiers have in BiGG, VMH, KEGG or MetaCyc, so a group may be only a fragment of its pathway.

reaction | equation | compartment | EC | gene rule | PMID
3-Carboxy-3-hydroxy-4-methylpentanoate 3-methyl-2-oxobutanoate-lyase | H2O + Acetyl-CoA + 3-Methyl-2-oxobutanoate => CoA + H+ + 2-Isopropylmalate | cytosol | 2.3.3.13, 4.1.3.12 | - | -
2-Isopropylmalate hydro-lyase | 2-Isopropylmalate <=> H2O + 2-Isopropylmaleate | cytosol | 4.2.1.33 | - | -
3-Isopropylmalate hydro-lyase | 3-Isopropylmalate <=> H2O + 2-Isopropylmaleate | cytosol | 4.2.1.33 | - | -
(R)-2-Methylmalate hydro-lyase | D-Citramalate <=> H2O + Citraconate | cytosol | 4.2.1.35 | - | -
rxn02751 | H2O + Citraconate <=> D-erythro-3-Methylmalate | cytosol | - | - | -
(R)-2,3-Dihydroxy-3-methylbutanoate:NADP+ oxidoreductase | NADPH + H+ + 2-Oxo-3-hydroxyisovalerate => NADP + 2,3-Dihydroxy-isovalerate | cytosol | 1.1.1.86 | - | -
2-aceto-2-hydroxybutanoate synthase | Pyruvate + H+ + 2-Oxobutyrate => CO2 + 2-Aceto-2-hydroxybutanoate | cytosol | 4.1.3.18 | - | -
(S)-2-Aceto-2-hydroxybutanoate:NADP+ oxidoreductase (isomerizing) | 2-Aceto-2-hydroxybutanoate <=> (R)-3-Hydroxy-3-methyl-2-oxopentanoate | cytosol | 1.1.1.86, 5.4.99.3 | - | -
(R)-2,3-Dihydroxy-3-methylpentanoate:NADP+ oxidoreductase | NADPH + H+ + (R)-3-Hydroxy-3-methyl-2-oxopentanoate => NADP + 2,3-Dihydroxy-3-methylvalerate | cytosol | 1.1.1.86 | - | -
(R)-2,3-Dihydroxy-3-methylpentanoate hydro-lyase | 2,3-Dihydroxy-3-methylvalerate => H2O + 3MOP | cytosol | 4.2.1.9 | - | -

Subsystem: Valine, leucine and isoleucine biosynthesis